Sphingolipid metabolism in an organism that the file does not name
Subsystem of OptFlux repository model iSS884, a genome-scale metabolic model of an organism that the file does not name. It holds 43 reactions and 12 genes.

reaction | equation | compartment | EC | gene rule | PMID
Acyl-CoA:sphingosine N-acyltransferase | Acyl-CoA_C22H35N7O17P3SR + Sphingosyl-phosphocholine_C23H50N2O5P <-> CoA_C21H36N7O16P3S + Sphingomyelin_C24H49N2O6PR | cytosol | - | PICST_32904 or PICST_45900 | -
Sphingomyelin cholinephosphohydrolase | H2O_H2O + Sphingomyelin_C24H49N2O6PR <-> N-Acylsphingosine_C19H36NO3R + Choline phosphate_C5H15NO4P | cytosol | - | PICST_51970 | -
CDP-choline:N-acylsphingosine cholinephosphotransferase | CDP-choline_C14H26N4O11P2 + N-Acylsphingosine_C19H36NO3R <-> CMP_C9H14N3O8P + Sphingomyelin_C24H49N2O6PR | cytosol | - | - | -
Sphingomyelin ceramide-phosphohydrolase | H2O_H2O + Sphingomyelin_C24H49N2O6PR <-> Choline_C5H14NO + Ceramide 1-phosphate_C19H37NO6PR | cytosol | - | - | -
ceramide:phosphatidylcholine cholinephosphotransferase | Phosphatidylcholine_C10H18NO8PR2 + N-Acylsphingosine_C19H36NO3R <-> 1,2-Diacyl-sn-glycerol_C5H6O5R2 + Sphingomyelin_C24H49N2O6PR | cytosol | - | - | -
UDP-glucose:N-acylsphingosine D-glucosyltransferase | UDP-glucose_C15H24N2O17P2 + N-Acylsphingosine_C19H36NO3R -> Glucosylceramide_C25H46NO8R + UDP_C9H14N2O12P2 | cytosol | - | PICST_34303 | -
ATP:sphingosine 1-phosphotransferase; | ATP_C10H16N5O13P3 + Sphingosine_C18H37NO2 -> ADP_C10H15N5O10P2 + Sphingosine 1-phosphate_C18H38NO5P | cytosol | - | PICST_54239 | -
Sphinganine-1-phosphate pamlmitaldehyde-lyase | Sphingosine 1-phosphate_C18H38NO5P -> Ethanolamine phosphate_C2H8NO4P + Hexadecenal_C16H30O | cytosol | - | - | -
ethanolamine-phosphate phosphate-lyase | H2O_H2O + Ethanolamine phosphate_C2H8NO4P -> Orthophosphate_H3PO4 + Acetaldehyde_C2H4O + NH3_NH3 | cytosol | - | - | -
hexadecanal:NADP+ delta2-oxidoreductase | NADPH_C21H30N7O17P3 + Hexadecenal_C16H30O + H+_H -> Hexadecanal_C16H32O + NADP+_C21H29N7O17P3 | cytosol | - | - | -
Sphinganine(C18:1), NADPH: oxygen oxidoreductase | Sphinganine(C18:1) + Oxygen_O2 + NADPH_C21H30N7O17P3 + H+_H <-> H2O_H2O + NADP+_C21H29N7O17P3 + Phytosphingosine(C18:1) | cytosol | - | PICST_54788 | -
Sphinganine(C20:1), NADPH: oxygen oxidoreductase | Sphinganine(C20:1) + Oxygen_O2 + NADPH_C21H30N7O17P3 + H+_H <-> H2O_H2O + NADP+_C21H29N7O17P3 + Phytosphingosine(C20:1) | cytosol | - | PICST_54788 | -
3-sn-phosphatidate phosphohydrolase | H2O_H2O + Sphinganine 1-phosphate_C18H40NO5P -> Orthophosphate_H3PO4 + Sphinganine_C18H39NO2 | cytosol | - | PICST_28253 | -
L-Kynurenine:2-oxoglutarate aminotransferase | Oxygen_O2 + NADPH_C21H30N7O17P3 + Sphinganine_C18H39NO2 + H+_H -> H2O_H2O + NADP+_C21H29N7O17P3 + Phytosphingosine_C18H39NO3 | cytosol | - | PICST_77904 | -
hexadecanal:NAD+ oxidoreductase | Hexadecanal_C16H32O + H2O_H2O + NAD+_C21H28N7O14P2 <-> H+_H + Hexadecanoic acid_C16H32O2 + NADH_C21H29N7O14P2 | cytosol | - | - | -
hexadecanal:NAD+ oxidoreductase | H2O_H2O + NAD+_C21H28N7O14P2 + Octadecanal_C18H36O <-> Octadecanoic acid_C18H36O2 + H+_H + NADH_C21H29N7O14P2 | cytosol | - | - | -
hexadecanal:NADP+ delta2-oxidoreductase | NADPH_C21H30N7O17P3 + H+_H + Octadecenal -> NADP+_C21H29N7O17P3 + Octadecanal_C18H36O | cytosol | - | - | -
Sphinganine:NADP+ 3-oxidoreductase | 3-Dehydrosphinganine_C18H37NO2 + NADPH_C21H30N7O17P3 + H+_H -> NADP+_C21H29N7O17P3 + Sphinganine_C18H39NO2 | cytosol | - | PICST_36953 | -
N-acylsphingosine amidohydrolase | Fatty acid_CHO2R + Sphinganine_C18H39NO2 -> Dihydroceramide_C19H38NO3R + H2O_H2O | cytosol | - | PICST_63351 | -
Phytoceramide(C18:C24) amidohydrolase | Phytoceramide(C18:C24) + H2O_H2O <-> Phytosphingosine(C18:1) | cytosol | - | PICST_63351 | -
Phytoceramide(C18:C24) amidohydrolase | Phytoceramide(C18:C26) + H2O_H2O <-> Phytosphingosine(C18:1) | cytosol | - | PICST_63351 | -
Tetracosanoyl-CoA:Sphinganine(C18:1) N-acyltransferase | Tetracosanoyl-CoA_C45H82N7O17P3S + Phytosphingosine(C18:1) -> Phytoceramide(C18:C24) + CoA_C21H36N7O16P3S | cytosol | - | PICST_32904 or PICST_45900 | -
Hexacosanoyl-CoA:Sphinganine(C18:1) N-acyltransferase | Phytosphingosine(C18:1) + Hexacosanoyl-CoA -> Phytoceramide(C18:C26) + CoA_C21H36N7O16P3S | cytosol | - | PICST_32904 or PICST_45900 | -
ATP:Phytosphingosine(C20:1) 1-phosphotransferase | Phytosphingosine(C18:1) + ATP_C10H16N5O13P3 -> Phytosphingosine(C18:1) 1-phosphate + ADP_C10H15N5O10P2 | cytosol | - | PICST_54239 | -
Phytoceramide(C20:C24) amidohydrolase | Phytoceramide(C20:C24) + H2O_H2O <-> Phytosphingosine(C20:1) | cytosol | - | PICST_63351 | -
Phytoceramide(C20:C24) amidohydrolase | H2O_H2O + Phytoceramide(C20:C26) <-> Phytosphingosine(C20:1) | cytosol | - | PICST_63351 | -
Hexacosanoyl-CoA:Sphinganine(C20:1) N-acyltransferase | Phytosphingosine(C20:1) + Hexacosanoyl-CoA -> Phytoceramide(C20:C26) + CoA_C21H36N7O16P3S | cytosol | - | PICST_32904 or PICST_45900 | -
Tetracosanoyl-CoA:Sphinganine(C20:1) N-acyltransferase | Tetracosanoyl-CoA_C45H82N7O17P3S + Phytosphingosine(C20:1) -> Phytoceramide(C20:C24) + CoA_C21H36N7O16P3S | cytosol | - | PICST_32904 or PICST_45900 | -
ATP:Phytosphingosine(C20:1) 1-phosphotransferase | Phytosphingosine(C20:1) + ATP_C10H16N5O13P3 -> Phytosphingosine(C20:1) 1-phosphate + ADP_C10H15N5O10P2 | cytosol | - | PICST_54239 | -
acyl-CoA:sphingosine N-acyltransferase | Acyl-CoA_C22H35N7O17P3SR + Sphinganine_C18H39NO2 -> Dihydroceramide_C19H38NO3R + CoA_C21H36N7O16P3S | cytosol | - | PICST_32904 or PICST_45900 | -
ATP:sphinganine 1-phosphotransferase | ATP_C10H16N5O13P3 + Sphinganine_C18H39NO2 -> ADP_C10H15N5O10P2 + Sphinganine 1-phosphate_C18H40NO5P | cytosol | - | PICST_54239 | -
Palmitoyl-CoA:L-serine C-palmitoyltransferase (decarboxylating) | Octadecanoyl-CoA + L-Serine_C3H7NO3 -> 3-Dehydrosphinganine(C20:1) + CoA_C21H36N7O16P3S + CO2_CO2 | cytosol | - | PICST_84331 and PICST_90811 | -
sphinganine:NADP+ 3-oxidoreductase | 3-Dehydrosphinganine(C20:1) + NADPH_C21H30N7O17P3 -> Sphinganine(C20:1) + NADP(+) | cytosol | - | PICST_36953 | -
Tetracosanoyl-CoA:Sphinganine(C20:1) N-acyltransferase | Tetracosanoyl-CoA_C45H82N7O17P3S + Sphinganine(C20:1) -> Dihydroceramide(C20:C24) + CoA_C21H36N7O16P3S | cytosol | - | PICST_32904 or PICST_45900 | -
Hexacosanoyl-CoA:Sphinganine(C20:1) N-acyltransferase | Sphinganine(C20:1) + Hexacosanoyl-CoA -> Dihydroceramide(C20:C26) + CoA_C21H36N7O16P3S | cytosol | - | PICST_32904 or PICST_45900 | -
ATP:Sphinganine(C20:1) 1-phosphotransferase | Sphinganine(C20:1) + ATP_C10H16N5O13P3 -> Sphinganine(C20:1) 1-phosphate + ADP_C10H15N5O10P2 | cytosol | - | PICST_54239 | -
Sphinganine(C20:1)-1-phosphate palmitaldehyde-lyase | Sphinganine(C20:1) 1-phosphate -> Ethanolamine phosphate_C2H8NO4P + Octadecenal | cytosol | - | - | -
Palmitoyl-CoA:L-serine C-palmitoyltransferase (decarboxylating) | L-Serine_C3H7NO3 + Palmitoyl-CoA_C37H66N7O17P3S -> 3-Dehydrosphinganine(C18:1) + CoA_C21H36N7O16P3S + CO2_CO2 | cytosol | - | PICST_84331 and PICST_90811 | -
Sphinganine:NADP+ 3-oxidoreductase | 3-Dehydrosphinganine(C18:1) + NADPH_C21H30N7O17P3 -> Sphinganine(C18:1) + NADP(+) | cytosol | - | PICST_36953 | -
Tetracosanoyl-CoA:Sphinganine(C18:1) N-acyltransferase | Tetracosanoyl-CoA_C45H82N7O17P3S + Sphinganine(C18:1) -> CoA_C21H36N7O16P3S + Dihydroceramide(C18:C24) | cytosol | - | PICST_32904 or PICST_45900 | -
Hexacosanoyl-CoA:Sphinganine(C18:1) N-acyltransferase | Sphinganine(C18:1) + Hexacosanoyl-CoA -> CoA_C21H36N7O16P3S + Dihydroceramide(C18:C26) | cytosol | - | PICST_32904 or PICST_45900 | -
ATP:Sphinganine(C18:1) 1-phosphotransferase | Sphinganine(C18:1) + ATP_C10H16N5O13P3 -> Sphinganine(C18:1) 1-phosphate + ADP_C10H15N5O10P2 | cytosol | - | PICST_54239 | -
Sphinganine(C18:1) 1-phosphate palmitaldehyde-lyase | Sphinganine(C18:1) 1-phosphate -> Ethanolamine phosphate_C2H8NO4P + Hexadecenal_C16H30O | cytosol | - | - | -

Genes: PICST_28253, PICST_77904, PICST_54788, PICST_63351, PICST_32904, PICST_45900, PICST_51970, PICST_54239, PICST_36953, PICST_84331, PICST_90811, PICST_34303